EMBL GEMs Bradyrhizobium diazoefficiens USDA 110: TCA cycle
Organism: Bradyrhizobium diazoefficiens USDA 110
3 reactions and 4 genes.
The model file names no subsystems; reactions are grouped by the subsystem or pathway that their identifiers have in BiGG, VMH, KEGG or MetaCyc, so a group may be only a fragment of its pathway.

reaction | equation | compartment | EC | gene rule | PMID
PC: Pyruvate carboxylase | ATP + Bicarbonate + Pyruvate → ADP + H+ + Oxaloacetate + Phosphate | cytosol | 6.4.1.1 | NP_773932.1 | -
PDHcr: Pyruvate dehydrogenase (dihydrolipoamide dehydrogenase) reversible | NAD+ + Dihydrolipoamide → H+ + NADH + Lipoamide | cytosol | 1.8.1.4 | NP_767089.1 or NP_771418.1 | -
AKGDa: Oxoglutarate dehydrogenase (lipoamide) | 2-Oxoglutarate + H+ + Lipoamide ⇌ CO2 + S Succinyldihydrolipoamide | cytosol | 1.2.4.2 | NP_767092.1 | -